A KEGG organism pathway
Organism: Acidithiobacillus ferrooxidans ATCC 23270 (Prokaryotes > Bacteria > other Pseudomonadota > Acidithiobacillus)
Projected from a reference pathway through KEGG orthologs, so not all of it need apply to this organism.

## Interactions and regulation (reference wiring, genes placed by orthology)
* iscS-3/iscS-2/iscS-1 activates AFE_2557 [tusA].
* moaD binds moeB.
* moaD activates moaE.
* iscS-3/iscS-2/iscS-1 activates moeB.

## Genes
* iscS-3 (AFE_0673): cysteine desulfurase IscS [K04487; EC 2.8.1.7]
* iscS-2 (AFE_1507): cysteine desulfurase [K04487; EC 2.8.1.7]
* iscS-1 (AFE_1537): cysteine desulfurase [K04487; EC 2.8.1.7]
* AFE_2557: conserved hypothetical protein [K04085; EC 2.8.1.-]
* trmU (AFE_0680): tRNA (5-methylaminomethyl-2-thiouridylate)-methyltransferase [K00566; EC 2.8.1.13]
* moaE (AFE_0976): molybdopterin converting factor, subunit 2 [K03635; EC 2.8.1.12]
* moaA (AFE_2559): molybdenum cofactor biosynthesis protein [K03639; EC 4.1.99.22]
* moaD (AFE_0975): molybdopterin converting factor, subunit 1 [K03636]
* moeB (AFE_0652): molybdopterin biosynthesis MoeB protein [K21029; EC 2.7.7.80]
* moaC (AFE_2561): molybdenum cofactor biosynthesis protein [K03637; EC 4.6.1.17]

This pathway is Sulfur relay system - Acidithiobacillus ferrooxidans ATCC 23270.
KEGG pathway afr04122
Class: Genetic Information Processing > Folding, sorting and degradation
